Arginine and proline metabolism in an organism or community that the file does not name
Subsystem of SRR9222406.asm1 (Gibbons-Lab/2021_microbiome_course_data), a genome-scale metabolic model of an organism or community that the file does not name. It holds 48 reactions and 46 genes.
The model file names no subsystems; reactions are grouped by the subsystem or pathway that their identifiers have in BiGG, VMH, KEGG or MetaCyc, so a group may be only a fragment of its pathway.

1. Acetylornithine deacetylase, EC 3.5.1.14, 3.5.1.16
   N2-Acetyl-L-ornithine + H2O → Acetate + Ornithine  (cytosol)
   Genes: k141_279_7 or k141_750_46 or k141_761_136

2. Ornithine carbamoyltransferase, EC 2.1.3.3
   Carbamoyl phosphate + Ornithine ⇌ L-Citrulline + H+ + Phosphate  (cytosol)
   Genes: k141_317_16

3. Argininosuccinate synthase, EC 6.3.4.5
   L-Aspartate + ATP + L-Citrulline → AMP + N(omega)-(L-Arginino)succinate + H+ + Diphosphate  (cytosol)
   Genes: k141_192_53 or k141_317_17 or k141_317_18

4. Argininosuccinate lyase, EC 4.3.2.1
   N(omega)-(L-Arginino)succinate ⇌ L-Arginine + Fumarate  (cytosol)
   Genes: k141_317_17 or k141_317_18 or k141_446_68

5. Arginine decarboxylase, EC 4.1.1.19
   L-Arginine + H+ → Agmatine + CO2  (cytosol)
   Genes: k141_842_22

6. Agmatinase, EC 3.5.3.11
   Agmatine + H2O → Putrescine + Urea  (cytosol)
   Genes: k141_370_39

7. Putrescine Transaminase, EC 2.6.1.29, 2.6.1.82
   2-Oxoglutarate + Putrescine → 4-Aminobutanal + L-Glutamate  (cytosol)
   Genes: k141_182_38 or k141_852_135

8. Aminobutyraldehyde dehydrogenase, EC 1.2.1.-, 1.2.1.19, 1.2.1.3
   4-Aminobutanal + H2O + Nicotinamide adenine dinucleotide → 4-Aminobutanoate + 2 H+ + Nicotinamide adenine dinucleotide - reduced  (cytosol)
   Genes: k141_478_193 or k141_478_24

9. 4-aminobutyrate transaminase, EC 2.6.1.19
   4-Aminobutanoate + 2-Oxoglutarate → L-Glutamate + Succinic semialdehyde  (cytosol)
   Genes: k141_182_38 or k141_370_38

10. N-acetylglutamate synthase, EC 2.3.1.1
   Acetyl-CoA + L-Glutamate → N-Acetyl-L-glutamate + Coenzyme A + H+  (cytosol)
   Genes: k141_750_46

11. Acetylglutamate kinase, EC 2.7.2.8
   N-Acetyl-L-glutamate + ATP → N-Acetyl-L-glutamyl 5-phosphate + ADP  (cytosol)
   Genes: k141_398_52 or k141_750_47

12. N-acetyl-g-glutamyl-phosphate reductase, EC 1.2.1.38
   N-Acetyl-L-glutamate 5-semialdehyde + Nicotinamide adenine dinucleotide phosphate + Phosphate ⇌ N-Acetyl-L-glutamyl 5-phosphate + H+ + Nicotinamide adenine dinucleotide phosphate - reduced  (cytosol)
   Genes: k141_192_54 or k141_750_45

13. Acetylornithine transaminase, EC 2.6.1.11
   N2-Acetyl-L-ornithine + 2-Oxoglutarate ⇌ N-Acetyl-L-glutamate 5-semialdehyde + L-Glutamate  (cytosol)
   Genes: k141_182_38 or k141_192_55 or k141_370_38 or k141_750_48

14. N-acetylornithine deacetylase
   N-Acetyl-L-glutamate 5-semialdehyde + H2O → Acetate + L-Glutamate 5-semialdehyde  (cytosol)
   Genes: k141_761_136

15. L-glutamate 5-semialdehyde dehydratase (spontaneous)
   L-Glutamate 5-semialdehyde → 1-Pyrroline-5-carboxylate + H2O + H+  (cytosol)
   Genes: none (spontaneous)

16. 1-pyrroline-5-carboxylate dehydrogenase, EC 1.2.1.88, 1.5.1.12
   1-Pyrroline-5-carboxylate + 2 H2O + Nicotinamide adenine dinucleotide → L-Glutamate + H+ + Nicotinamide adenine dinucleotide - reduced  (cytosol)
   Genes: k141_478_193

17. Glutamate 5-kinase, EC 2.7.2.11
   ATP + L-Glutamate → ADP + L-Glutamate 5-phosphate  (cytosol)
   Genes: k141_478_198 or k141_683_48 or k141_683_49

18. Glutamate-5-semialdehyde dehydrogenase, EC 1.2.1.41
   L-Glutamate 5-phosphate + H+ + Nicotinamide adenine dinucleotide phosphate - reduced → L-Glutamate 5-semialdehyde + Nicotinamide adenine dinucleotide phosphate + Phosphate  (cytosol)
   Genes: k141_478_199 or k141_683_48

19. Ornithine transaminase, EC 2.6.1.13
   2-Oxoglutarate + Ornithine ⇌ L-Glutamate 5-semialdehyde + L-Glutamate  (cytosol)
   Genes: k141_370_38 or k141_750_48

20. Glutamate 5 semialdehyde dehydrogenase, EC 1.2.1.41
   L-Glutamate 5-phosphate + H+ + Nicotinamide adenine dinucleotide - reduced → L-Glutamate 5-semialdehyde + Nicotinamide adenine dinucleotide + Phosphate  (cytosol)
   Genes: k141_478_199 or k141_683_48

21. Pyrroline-5-carboxylate reductase, EC 1.5.1.2
   1-Pyrroline-5-carboxylate + 2 H+ + Nicotinamide adenine dinucleotide phosphate - reduced → Nicotinamide adenine dinucleotide phosphate + L-Proline  (cytosol)
   Genes: k141_129_98 or k141_478_191

22. Proline oxidase  L proline  NAD, EC 1.5.1.2, 1.5.99.8
   Nicotinamide adenine dinucleotide + L-Proline → 1-Pyrroline-5-carboxylate + 2 H+ + Nicotinamide adenine dinucleotide - reduced  (cytosol)
   Genes: k141_478_192

23. Pyrroline-5-carboxylate reductase(nadh), EC 1.5.1.2, 1.5.99.8
   1-Pyrroline-5-carboxylate + 2 H+ + Nicotinamide adenine dinucleotide - reduced → Nicotinamide adenine dinucleotide + L-Proline  (cytosol)
   Genes: k141_129_98

24. Proline dehydrogenase, EC 1.5.-.-, 1.5.99.8
   Flavin adenine dinucleotide oxidized + L-Proline → 1-Pyrroline-5-carboxylate + Flavin adenine dinucleotide reduced + H+  (cytosol)
   Genes: k141_478_193

25. Succinate-semialdehyde dehydrogenase (NAD), EC 1.2.1.16, 1.2.1.24
   H2O + Nicotinamide adenine dinucleotide + Succinic semialdehyde → 2 H+ + Nicotinamide adenine dinucleotide - reduced + Succinate  (cytosol)
   Genes: k141_429_91 or k141_478_24

26. Succinate-semialdehyde dehydrogenase (NADP), EC 1.2.1.16, 1.2.1.79
   H2O + Nicotinamide adenine dinucleotide phosphate + Succinic semialdehyde → 2 H+ + Nicotinamide adenine dinucleotide phosphate - reduced + Succinate  (cytosol)
   Genes: k141_478_24

27. Spermidine synthase, EC 2.5.1.16
   S-Adenosylmethioninamine + Putrescine → 5-Methylthioadenosine + H+ + Spermidine  (cytosol)

28. Methylthioadenosine nucleosidase, EC 3.2.2.16, 3.2.2.9
   5-Methylthioadenosine + H2O → 5-Methylthio-D-ribose + Adenine  (cytosol)
   Genes: k141_42_17

29. 5-methylthioribose kinase, EC 2.7.1.100
   5-Methylthio-D-ribose + ATP → 5-Methylthio-5-deoxy-D-ribose 1-phosphate + ADP + H+  (cytosol)
   Genes: k141_478_217

30. 5-methylthioribose-1-phosphate isomerase, EC 5.3.1.23
   5-Methylthio-5-deoxy-D-ribose 1-phosphate ⇌ 5-Methylthio-5-deoxy-D-ribulose 1-phosphate  (cytosol)
   Genes: k141_478_217

31. 5-Methylthio-5-deoxy-D-ribulose 1-phosphate dehydratase, EC 4.2.1.109
   5-Methylthio-5-deoxy-D-ribulose 1-phosphate → 2,3-diketo-5-methylthio-1-phosphopentane + H2O  (cytosol)

32. 5  methylthioadenosine phosphorylase, EC 2.4.2.28
   5-Methylthioadenosine + Phosphate → 5-Methylthio-5-deoxy-D-ribose 1-phosphate + Adenine  (cytosol)
   Genes: k141_432_287

33. Arginine racemase
   L-Arginine ⇌ D-Arginine  (cytosol)
   Genes: k141_683_108

34. L Arginine pyruvate transaminase, EC 2.6.1.84
   L-Arginine + Pyruvate ⇌ 2-Oxoarginine + L-Alanine  (cytosol)
   Genes: k141_394_88

35. Oxoarginine decarboxylase, EC 4.1.1.75
   2-Oxoarginine + H+ → CO2 + 4-Guanidinobutanal  (cytosol)
   Genes: k141_686_10

36. 4 Guanidinobutanoate, EC 1.2.1.54
   4-Guanidinobutanal + H2O + Nicotinamide adenine dinucleotide → 4 Guanidinobutanoate + 2 H+ + Nicotinamide adenine dinucleotide - reduced  (cytosol)

37. 4-Guanidinobutanoate amidinohydrolase, EC 3.5.3.7
   4 Guanidinobutanoate + H2O → 4-Aminobutanoate + Urea  (cytosol)
   Genes: k141_370_39

38. Ornithine carbamoyltransferase  catabolic
   L-Citrulline + H+ + Phosphate → Carbamoyl phosphate + Ornithine  (cytosol)
   Genes: k141_317_16

39. Ornithine Decarboxylase, EC 4.1.1.17
   H+ + Ornithine → CO2 + Putrescine  (cytosol)
   Genes: k141_317_6 or k141_823_17

40. Adenosylmethionine decarboxylase, EC 4.1.1.50
   S-Adenosyl-L-methionine + H+ → S-Adenosylmethioninamine + CO2  (cytosol)

41. Aminopeptidase (pro-gly)
   H2O + L-Prolinylglycine → Glycine + L-Proline  (cytosol)
   Genes: k141_370_128

42. Carbamoyl-phosphate synthase (glutamine-hydrolysing), EC 6.3.5.5
   2 ATP + L-Glutamine + H2O + Bicarbonate → 2 ADP + Carbamoyl phosphate + L-Glutamate + 2 H+ + Phosphate  (cytosol)
   Genes: k141_101_32 or k141_101_33 or k141_190_39 or k141_534_35 or (k141_101_32 and k141_101_33) or (k141_101_33 and k141_190_40) or (k141_101_33 and k141_534_36) or (k141_190_39 and k141_190_40)

43. L hydroxyproline reductase  NAD, EC 1.5.1.12, 1.5.1.2
   L 1 Pyrroline 3 hydroxy 5 carboxylate + 2 H+ + Nicotinamide adenine dinucleotide - reduced → Trans 4 Hydroxy L proline + Nicotinamide adenine dinucleotide  (cytosol)
   Genes: k141_129_98

44. L hydroxyproline reductase  NADP, EC 1.5.1.12, 1.5.1.2
   L 1 Pyrroline 3 hydroxy 5 carboxylate + 2 H+ + Nicotinamide adenine dinucleotide phosphate - reduced ⇌ Trans 4 Hydroxy L proline + Nicotinamide adenine dinucleotide phosphate  (cytosol)
   Genes: k141_129_98 or k141_478_191

45. L-1-pyrroline-3-hydroxy-5-carboxylate dehydrogenase, EC 1.2.1.88, 1.5.1.12
   L 1 Pyrroline 3 hydroxy 5 carboxylate + 2 H2O + Nicotinamide adenine dinucleotide → L erythro 4 Hydroxyglutamate + H+ + Nicotinamide adenine dinucleotide - reduced  (cytosol)

46. L erythro 4 Hydroxyglutamate2 oxoglutarate aminotransferase, EC 2.6.1.23
   2-Oxoglutarate + L erythro 4 Hydroxyglutamate → 4 Hydroxy 2 oxoglutarate + L-Glutamate  (cytosol)
   Genes: k141_394_88 or k141_74_54 or k141_823_21

47. PY5CCR
   L 1 Pyrroline 3 hydroxy 5 carboxylate + Nicotinamide adenine dinucleotide - reduced + 2 H+ → Trans 4 Hydroxy L proline + Nicotinamide adenine dinucleotide  (cytosol)
   Genes: k141_129_98

48. PY5CCR2
   L 1 Pyrroline 3 hydroxy 5 carboxylate + Nicotinamide adenine dinucleotide phosphate - reduced + 2 H+ → Trans 4 Hydroxy L proline + Nicotinamide adenine dinucleotide phosphate  (cytosol)
   Genes: k141_129_98

Genes: k141_182_38, k141_370_38, k141_478_193, k141_478_24, k141_398_52, k141_750_47, k141_750_46, k141_279_7, k141_761_136, k141_192_55, k141_750_48, k141_370_39, k141_192_54, k141_750_45, k141_370_128, k141_842_22, k141_683_108, k141_317_17, k141_317_18, k141_446_68, k141_192_53, k141_394_88, k141_101_32, k141_101_33, k141_190_39, k141_534_35, k141_190_40, k141_534_36, k141_74_54, k141_823_21, k141_478_199, k141_683_48, k141_478_198, k141_683_49, k141_129_98, k141_478_191, k141_42_17, k141_432_287, k141_478_217, k141_686_10, k141_317_16, k141_317_6, k141_823_17, k141_478_192, k141_852_135, k141_429_91